Vitamin B12 metabolism in Streptococcus constellatus subsp constellatus SK53
Subsystem of AGORA2 Streptococcus constellatus subsp constellatus SK53, a genome-scale metabolic model of Streptococcus constellatus subsp constellatus SK53, version 2.01. It holds 5 reactions.

1. Cobinamide adenyltransferase (CBIAT), EC 2.5.1.17
   ATP + Cobinamide + H+ <=> Adenosyl cobinamide + triphosphate(5-)  (cytosol)

2. Adenosyl cobinamide kinase (ADOCBIK), EC 2.7.1.156
   Adenosyl cobinamide + ATP => Adenosyl cobinamide phosphate + ADP + H+  (cytosol)

3. Adenosyl cobinamide phosphate guanyltransferase (ACBIPGT), EC 2.7.1.156
   Adenosyl cobinamide phosphate + GTP + H+ => Adenosine-GDP-cobinamide + Diphosphate  (cytosol)

4. Adenosylcobalamin 5-phosphate synthase (ADOCBLS), EC 3.1.3.73
   Adenosine-GDP-cobinamide + N1-(alpha-D-ribosyl)-5,6-dimethylbenzimidazole => Adenosylcobalamin + GMP + H+  (cytosol)

5. alpha-ribazole 5-phosphate phosphatase (RZ5PP), EC 3.1.3.-
   N1-(5-Phospho-alpha-D-ribosyl)-5,6-dimethylbenzimidazole + H2O => phosphate + N1-(alpha-D-ribosyl)-5,6-dimethylbenzimidazole  (cytosol)